98672.5 (emmamglass/ProbioticsAndWomensHealth): Synthesis and degradation of ketone bodies
Organism: Arthrobacter luteolus
4 reactions and 5 genes.
The model file names no subsystems; reactions are grouped by the subsystem or pathway that their identifiers have in BiGG, VMH, KEGG or MetaCyc, so a group may be only a fragment of its pathway.
Identifiers like agm:DCE93_05065 are KEGG genes, often of other species, which seem to stand in for this genome's matching genes.

1. 3-Hydroxybutanoate:Nad+ Oxidoreductase, Glyoxysome (rxn34633_c), EC 1.1.1.30
   (R)-3-Hydroxybutanoate + NAD <-> NADH + H+ + Acetoacetate  (cytosol)
   Genes: agm:DCE93_05065

2. Succinyl-Coa:Acetoacetate Coa-Transferase (rxn00290_c), EC 2.8.3.5
   Acetoacetate + Succinyl-CoA <-> Succinate + Acetoacetyl-CoA  (cytosol)
   Genes: are:AL755_07150 or arth:C3B78_06625

3. Hydroxymethylglutaryl Coa Synthase, Mitochondrial (rxn30395_c), EC 2.3.3.10, 4.1.3.5
   H2O + Acetyl-CoA + Acetoacetyl-CoA -> HMG-CoA + CoA + H+  (cytosol)
   Genes: sazo:D1868_04855

4. Hydroxymethylglutaryl Coenzyme A Lyase (rxn27937_c), EC 4.1.3.4
   HMG-CoA -> Acetoacetate + Acetyl-CoA  (cytosol)
   Genes: aaq:AOC05_01040